Nicotinate and nicotinamide metabolism in Chlamydia trachomatis K/SotonK1
Subsystem of Path2Models BMID000000142382, a genome-scale metabolic model of Chlamydia trachomatis K/SotonK1. It holds 4 reactions and 2 genes.
The model assigns no subsystems; reactions are grouped by the KEGG pathway of their KEGG reaction, so a group may be only a fragment of its pathway. Arrows are two-way because the pipeline did not curate directions.

1. Nicotinate D-ribonucleotide phosphohydrolase, EC 3.1.3.5
   nicotinate beta-D-ribonucleotide + H2O <=> beta-D-ribosylnicotinate + phosphate  (intracellular)
   Genes: SOTONK1_00225
   KEGG R03346

2. NADP+ 2'-phosphohydrolase, EC 3.1.3.-
   H2O + NADP(+) <=> NAD(+) + phosphate  (intracellular)
   KEGG R00118

3. NAD+ phosphohydrolase, EC 3.6.1.22, 3.6.1.9, 6.5.1.2
   H2O + NAD(+) <=> 2 H(+) + AMP + beta-nicotinamide D-ribonucleotide  (intracellular)
   KEGG R00103

4. Nicotinamide ribonucleotide phosphohydrolase, EC 3.1.3.5
   H2O + beta-nicotinamide D-ribonucleotide <=> beta-nicotinamide D-riboside + phosphate  (intracellular)
   Genes: SOTONK1_00225 or MetaCyc_GJU4_229_MONOMER
   KEGG R02323

Genes: SOTONK1_00225, MetaCyc_GJU4_229_MONOMER